One subsystem of EMBL GEMs Bacillus amyloliquefaciens DSM 7, a genome-scale metabolic model of Bacillus amyloliquefaciens DSM 7: 3 reactions and 5 genes.
The model file names no subsystems; reactions are grouped by the subsystem or pathway that their identifiers have in BiGG, VMH, KEGG or MetaCyc, so a group may be only a fragment of its pathway.

- ATP + Bicarbonate + Pyruvate → ADP + H+ + Oxaloacetate + Phosphate in the cytosol. Pyruvate carboxylase (EC 6.4.1.1), encoded by WP_013352141.1 or WP_013352468.1 or WP_013354227.1 or (WP_013352468.1 and WP_013352469.1).
- Nicotinamide adenine dinucleotide + Dihydrolipoamide → H+ + Nicotinamide adenine dinucleotide - reduced + Lipoamide in the cytosol. Pyruvate dehydrogenase (dihydrolipoamide dehydrogenase) reversible (EC 1.8.1.4), encoded by WP_013353236.1.
- 2-Oxoglutarate + H+ + Lipoamide ⇌ CO2 + S Succinyldihydrolipoamide in the cytosol. Oxoglutarate dehydrogenase (lipoamide) (EC 1.2.4.2), no gene assigned.

Genes: WP_013352141.1, WP_013352468.1, WP_013354227.1, WP_013352469.1, WP_013353236.1

Subsystem: TCA cycle